iAL1080 - Vreelandella boliviensis LC1 genome-scale metabolic model (liandut/iAL1080_ModelQCer): Alternate Carbon, Ascorbate and Aldarate Metabolism
Organism: Vreelandella boliviensis LC1
5 reactions and 3 genes.
The model file names no subsystems; reactions are grouped by the subsystem or pathway that their identifiers have in BiGG, VMH, KEGG or MetaCyc, so a group may be only a fragment of its pathway.

- 5-Dehydro-4-deoxy-D-glucarate + H+ => 2 5 Dioxopentanoate + CO2 + H2O in the cytosol. 5 dehydro 4 deoxyglucarate dehydratase   decarboxylating (EC 4.2.1.41), encoded by EHJ93396_1.
- 2 5 Dioxopentanoate + H2O + NADP+ <=> 2-Oxoglutarate + 2 H+ + NADPH in the cytosol. Ketoglutarate semialdehyde dehydrogenase (EC 1.2.1.26), encoded by EHJ93388_1.
- 2,5-diketo-D-gluconate + H+ + NADPH => 2-Dehydro-D-gluconate + NADP+ in the cytosol. 2 5 diketo D gluconate reductase (EC 1.1.1.274), encoded by EHJ93367_1.
- D-Galacturonate + H2O + NAD+ <=> D-Galactarate + 2 H+ + NADH in the cytosol. Galacturonate dehydrogenase, no gene assigned.
- D-Glucuronate + H2O + NAD+ <=> D-Glucarate + 2 H+ + NADH in the cytosol. Glucoronate dehydrogenase, no gene assigned.

Genes: EHJ93396_1, EHJ93367_1, EHJ93388_1